Pathway: Carbon metabolism - Aquimarina sp. AD10
KEGG pathway aqd01200
Organism: Aquimarina sp. AD10 (Prokaryotes > Bacteria > Bacteroidota > Aquimarina)
The steps and any description are KEGG's general ones. This genome's genes are matched to them by orthology.
Only part of this genome's gene assignments is listed here.
Class: Pathway map

[Citrate cycle (TCA cycle, Krebs cycle) (module M00009, complete in this genome)]
1. Acetyl-CoA + Oxaloacetate <=> Citrate. Citrate + CoA <=> Acetyl-CoA + H2O + Oxaloacetate (R00351, EC 2.3.3.1). Catalysed by citrate synthase: D1816_22315.
2. Citrate => Isocitrate. Citrate <=> cis-Aconitate + H2O (R01325, EC 4.2.1.3). Catalysed by aconitate hydratase: D1816_09590; aconitate hydratase 2 / 2-methylisocitrate dehydratase: D1816_09595. Then: Isocitrate <=> cis-Aconitate + H2O (R01900, EC 4.2.1.3). Catalysed by aconitate hydratase: D1816_09590; aconitate hydratase 2 / 2-methylisocitrate dehydratase: D1816_09595. Alternatively: Citrate <=> Isocitrate (R01324, EC 4.2.1.3). Catalysed by aconitate hydratase: D1816_09590; aconitate hydratase 2 / 2-methylisocitrate dehydratase: D1816_09595.
3. Isocitrate => 2-Oxoglutarate. Isocitrate + NADP+ <=> Oxalosuccinate + NADPH + H+ (R01899, EC 1.1.1.42). Catalysed by isocitrate dehydrogenase: D1816_25055. Then: Oxalosuccinate <=> 2-Oxoglutarate + CO2 (R00268, EC 1.1.1.42). Catalysed by isocitrate dehydrogenase: D1816_25055. Alternatively: Isocitrate + NADP+ <=> 2-Oxoglutarate + CO2 + NADPH + H+ (R00267, EC 1.1.1.42). Catalysed by isocitrate dehydrogenase: D1816_25055.
4. 2-Oxoglutarate + Enzyme N6-(lipoyl)lysine => [Dihydrolipoyllysine-residue succinyltransferase] S-succinyldihydrolipoyllysine. 2-Oxoglutarate + Thiamin diphosphate <=> 3-Carboxy-1-hydroxypropyl-ThPP + CO2 (R00621, EC 1.2.4.2). Catalysed by 2-oxoglutarate dehydrogenase E1 component: D1816_13530. Then: 3-Carboxy-1-hydroxypropyl-ThPP + Enzyme N6-(lipoyl)lysine <=> [Dihydrolipoyllysine-residue succinyltransferase] S-succinyldihydrolipoyllysine + Thiamin diphosphate (R03316, EC 1.2.4.2). Catalysed by 2-oxoglutarate dehydrogenase E1 component: D1816_13530. Alternatively: 2-Oxoglutarate + Enzyme N6-(lipoyl)lysine <=> [Dihydrolipoyllysine-residue succinyltransferase] S-succinyldihydrolipoyllysine + CO2 (R01700, EC 1.2.4.2). Catalysed by 2-oxoglutarate dehydrogenase E1 component: D1816_13530.
5. [Dihydrolipoyllysine-residue succinyltransferase] S-succinyldihydrolipoyllysine => Succinyl-CoA + Enzyme N6-(dihydrolipoyl)lysine. Succinyl-CoA + Enzyme N6-(dihydrolipoyl)lysine <=> CoA + [Dihydrolipoyllysine-residue succinyltransferase] S-succinyldihydrolipoyllysine (R02570, EC 2.3.1.61). Catalysed by 2-oxoglutarate dehydrogenase E2 component (dihydrolipoamide succinyltransferase): D1816_13525, D1816_21400, D1816_24195.
6. Enzyme N6-(dihydrolipoyl)lysine => Enzyme N6-(lipoyl)lysine. Enzyme N6-(dihydrolipoyl)lysine + NAD+ <=> Enzyme N6-(lipoyl)lysine + NADH + H+ (R07618, EC 1.8.1.4). Catalysed by dihydrolipoyl dehydrogenase: lpdA (D1816_04935), lpdA (D1816_25410).
7. Succinyl-CoA <=> Succinate. ATP + Succinate + CoA <=> ADP + Orthophosphate + Succinyl-CoA (R00405, EC 6.2.1.5). Catalysed by succinyl-CoA synthetase alpha subunit: D1816_05410; succinyl-CoA synthetase beta subunit: D1816_24615.
8. Succinate <=> Fumarate. Quinone + Succinate <=> Hydroquinone + Fumarate (R02164, EC 1.3.5.1). Catalysed by succinate dehydrogenase flavoprotein subunit: D1816_14440; succinate dehydrogenase iron-sulfur subunit: D1816_14435; succinate dehydrogenase cytochrome b subunit: D1816_14445.
9. Fumarate <=> (S)-Malate. (S)-Malate <=> Fumarate + H2O (R01082, EC 4.2.1.2). Catalysed by fumarate hydratase, class II: fumC (D1816_02895).
10. (S)-Malate <=> Oxaloacetate. (S)-Malate + NAD+ <=> Oxaloacetate + NADH + H+ (R00342, EC 1.1.1.37). Catalysed by malate dehydrogenase: mdh (D1816_10435).

[Glyoxylate cycle (module M00012, complete in this genome)]
1. Acetyl-CoA + Oxaloacetate <=> Citrate. Reaction R00351 (D1816_22315), as in step 1 of module M00009.
2. Citrate => cis-Aconitate. Reaction R01325 (D1816_09590, D1816_09595), as in step 2 of module M00009.
3. cis-Aconitate => Isocitrate. Reaction R01900 (D1816_09590, D1816_09595), as in step 2 of module M00009.
4. Isocitrate => Glyoxylate. Isocitrate <=> Succinate + Glyoxylate (R00479, EC 4.1.3.1). Catalysed by isocitrate/methylisocitrate lyase: D1816_20785.
5. Acetyl-CoA + Glyoxylate <=> (S)-Malate. (S)-Malate + CoA <=> Acetyl-CoA + H2O + Glyoxylate (R00472, EC 2.3.3.9). Catalysed by malate synthase: D1816_20390.
6. (S)-Malate <=> Oxaloacetate. Reaction R00342 (mdh), as in step 10 of module M00009.

[Glycine cleavage system (module M00621, complete in this genome)]
1. Glycine + Lipoylprotein <=> [Protein]-S8-aminomethyldihydrolipoyllysine + CO2 (R03425, EC 1.4.4.2). Catalysed by glycine cleavage system P protein (glycine dehydrogenase): gcvP (D1816_21920).
2. [Protein]-S8-aminomethyldihydrolipoyllysine + Tetrahydrofolate <=> Dihydrolipoylprotein + 5,10-Methylenetetrahydrofolate + Ammonia (R04125, EC 2.1.2.10). Catalysed by glycine cleavage system T protein (aminomethyltransferase): gcvT (D1816_05075).
3. Dihydrolipoylprotein => Lipoylprotein. Dihydrolipoylprotein + NAD+ <=> Lipoylprotein + NADH + H+ (R03815, EC 1.8.1.4). Catalysed by dihydrolipoyl dehydrogenase: lpdA.
4. From the substrate of step 2: Glycine + Tetrahydrofolate => Ammonia + 5,10-Methylenetetrahydrofolate. Glycine + Tetrahydrofolate + NAD+ <=> 5,10-Methylenetetrahydrofolate + Ammonia + CO2 + NADH + H+ (R01221, EC 1.4.1.27). Catalysed by glycine cleavage system P protein (glycine dehydrogenase): gcvP; dihydrolipoyl dehydrogenase: lpdA; glycine cleavage system T protein (aminomethyltransferase): gcvT; glycine cleavage system H protein: gcvH (D1816_12820).

[Photorespiration (module M00532, partly present)]
1. D-Ribulose 1,5-bisphosphate => 2-Phosphoglycolate + 3-Phospho-D-glycerate. Reaction R03140.
2. 2-Phosphoglycolate => Glycolate. Reaction R01334.
3. Glycolate + Oxygen => Glyoxylate + Hydrogen peroxide. Reaction R00475.
4. Hydrogen peroxide => Oxygen. 2 Hydrogen peroxide <=> Oxygen + 2 H2O (R00009, EC 1.11.1.6). Catalysed by catalase: D1816_10360, D1816_12315.
5. From the product of step 3: Glyoxylate + L-Glutamate => 2-Oxoglutarate + Glycine. Glycine + 2-Oxoglutarate <=> Glyoxylate + L-Glutamate (R00372, EC 2.6.1.44). Catalysed by alanine-glyoxylate transaminase / serine-glyoxylate transaminase / serine-pyruvate transaminase: D1816_08990.
- Alternative to step 5: Glyoxylate => Glycine. L-Alanine + Glyoxylate <=> Pyruvate + Glycine (R00369, EC 2.6.1.44). Catalysed by alanine-glyoxylate transaminase / serine-glyoxylate transaminase / serine-pyruvate transaminase: D1816_08990.
6. Glycine => L-Serine. 5,10-Methylenetetrahydrofolate + Glycine + H2O <=> Tetrahydrofolate + L-Serine (R00945, EC 2.1.2.1). Catalysed by glycine hydroxymethyltransferase: D1816_25385.
7. L-Serine + Glyoxylate <=> Hydroxypyruvate + Glycine (R00588, EC 2.6.1.45). Catalysed by alanine-glyoxylate transaminase / serine-glyoxylate transaminase / serine-pyruvate transaminase: D1816_08990.
8. Hydroxypyruvate => D-Glycerate. Reaction R01388 or R01392.
9. D-Glycerate => 3-Phospho-D-glycerate. Reaction R01514.
10. From the product of step 7: Glycine => Ammonia. Reaction R01221 (gcvP, lpdA, gcvT, gcvH), as in step 4 of module M00621.

[Propanoyl-CoA metabolism, propanoyl-CoA => succinyl-CoA (module M00741, partly present)]
1. Propanoyl-CoA => (S)-Methylmalonyl-CoA. ATP + Propanoyl-CoA + HCO3- <=> ADP + Orthophosphate + (S)-Methylmalonyl-CoA (R01859, EC 6.4.1.3). Catalysed by propionyl-CoA carboxylase beta subunit: D1816_00670.
2. (S)-Methylmalonyl-CoA => (R)-Methylmalonyl-CoA. (R)-Methylmalonyl-CoA <=> (S)-Methylmalonyl-CoA (R02765, EC 5.1.99.1). Catalysed by methylmalonyl-CoA/ethylmalonyl-CoA epimerase: mce (D1816_17330).
3. (R)-Methylmalonyl-CoA <=> Succinyl-CoA (R00833, EC 5.4.99.2). Catalysed by methylmalonyl-CoA mutase: D1816_08795, D1816_08805.

[Semi-phosphorylative Entner-Doudoroff pathway, gluconate => glycerate-3P (module M00308, partly present)]
1. D-Gluconic acid => 2-Dehydro-3-deoxy-D-gluconate. Reaction R01538.
2. 2-Dehydro-3-deoxy-D-gluconate => 2-Dehydro-3-deoxy-6-phospho-D-gluconate. ATP + 2-Dehydro-3-deoxy-D-gluconate <=> ADP + 2-Dehydro-3-deoxy-6-phospho-D-gluconate (R01541, EC 2.7.1.45). Catalysed by 2-dehydro-3-deoxygluconokinase: D1816_00435.
3. 2-Dehydro-3-deoxy-6-phospho-D-gluconate <=> D-Glyceraldehyde 3-phosphate + Pyruvate (R05605, EC 4.1.2.14). Catalysed by 2-dehydro-3-deoxyphosphogluconate aldolase / (4S)-4-hydroxy-2-oxoglutarate aldolase: D1816_00430, D1816_09325, D1816_23595.
4. D-Glyceraldehyde 3-phosphate <=> 3-Phospho-D-glyceroyl phosphate. D-Glyceraldehyde 3-phosphate + Orthophosphate + NAD+ <=> 3-Phospho-D-glyceroyl phosphate + NADH + H+ (R01061, EC 1.2.1.12). Catalysed by glyceraldehyde 3-phosphate dehydrogenase (phosphorylating): D1816_05855.
5. 3-Phospho-D-glyceroyl phosphate <=> 3-Phospho-D-glycerate. Reaction R01512.

[Serine biosynthesis, glycerate-3P => serine (module M00020, partly present)]
1. 3-Phospho-D-glycerate => 3-Phosphonooxypyruvate. 3-Phospho-D-glycerate + NAD+ <=> 3-Phosphonooxypyruvate + NADH + H+ (R01513, EC 1.1.1.95). Catalysed by D-3-phosphoglycerate dehydrogenase / 2-oxoglutarate reductase: D1816_03315.
2. 3-Phosphonooxypyruvate => O-Phospho-L-serine. O-Phospho-L-serine + 2-Oxoglutarate <=> 3-Phosphonooxypyruvate + L-Glutamate (R04173, EC 2.6.1.52). Catalysed by phosphoserine aminotransferase: D1816_03320.
3. O-Phospho-L-serine => L-Serine. Reaction R00582.

[Further reactions]
- Acetyl-CoA => Malonyl-CoA. ATP + Acetyl-CoA + HCO3- <=> ADP + Orthophosphate + Malonyl-CoA (R00742, EC 6.4.1.2). Catalysed by acetyl-CoA carboxylase, biotin carboxylase subunit: accC (D1816_17225); acetyl-CoA carboxylase carboxyl transferase subunit beta: D1816_10995; acetyl-CoA carboxylase biotin carboxyl carrier protein: accB (D1816_17230).
- Acetoacetyl-CoA <=> Acetyl-CoA. 2 Acetyl-CoA <=> CoA + Acetoacetyl-CoA (R00238, EC 2.3.1.9). Catalysed by acetyl-CoA C-acetyltransferase: D1816_05795, D1816_20085.
- (2S)-Ethylmalonyl-CoA <=> (2R)-Ethylmalonyl-CoA (R09979, EC 5.1.99.1). Catalysed by methylmalonyl-CoA/ethylmalonyl-CoA epimerase: mce.
- D-Fructose 1,6-bisphosphate => D-Fructose 6-phosphate. D-Fructose 1,6-bisphosphate + H2O <=> D-Fructose 6-phosphate + Orthophosphate (R00762, EC 3.1.3.11). Catalysed by fructose-1,6-bisphosphatase I: D1816_14265.
- D-Erythrose 4-phosphate + D-Fructose 6-phosphate <=> Sedoheptulose 7-phosphate + D-Glyceraldehyde 3-phosphate. Sedoheptulose 7-phosphate + D-Glyceraldehyde 3-phosphate <=> D-Erythrose 4-phosphate + D-Fructose 6-phosphate (R08575, EC 2.2.1.2). Catalysed by transaldolase: fsa (D1816_01315).
- D-Ribose 5-phosphate <=> D-Ribulose 5-phosphate (R01056, EC 5.3.1.6). Catalysed by ribose 5-phosphate isomerase B: rpiB (D1816_16480).
- Pyruvate => Oxaloacetate. ATP + Pyruvate + HCO3- <=> ADP + Orthophosphate + Oxaloacetate (R00344, EC 6.4.1.1). Catalysed by pyruvate carboxylase: D1816_23485; pyruvate carboxylase subunit A: accC (D1816_00675).
- D-Fructose 6-phosphate => D-Fructose 1,6-bisphosphate. ATP + D-Fructose 6-phosphate <=> ADP + D-Fructose 1,6-bisphosphate (R00756, EC 2.7.1.11). Catalysed by 6-phosphofructokinase 1: pfkA (D1816_00140), pfkA (D1816_06700).
- 3-Phospho-D-glycerate <=> 2-Phospho-D-glycerate. 2-Phospho-D-glycerate <=> 3-Phospho-D-glycerate (R01518, EC 5.4.2.11, 5.4.2.12). Catalysed by 2,3-bisphosphoglycerate-dependent phosphoglycerate mutase: D1816_25345; 2,3-bisphosphoglycerate-independent phosphoglycerate mutase: D1816_10795.
- Phosphoenolpyruvate => Pyruvate. ATP + Pyruvate <=> ADP + Phosphoenolpyruvate (R00200, EC 2.7.1.40). Catalysed by pyruvate kinase: pyk (D1816_16865).
- Acetate => Acetyl-CoA. ATP + Acetate + CoA <=> AMP + Diphosphate + Acetyl-CoA (R00235, EC 6.2.1.1). Catalysed by acetyl-CoA synthetase: acs (D1816_00620).
- 5,10-Methylenetetrahydrofolate => 5-Methyltetrahydrofolate. 5-Methyltetrahydrofolate + NAD+ <=> 5,10-Methylenetetrahydrofolate + NADH + H+ (R07168, EC 1.5.1.54). Catalysed by methylenetetrahydrofolate reductase (NADH): metF (D1816_11770).
- Propanoyl-CoA => Propenoyl-CoA. Propanoyl-CoA + Oxygen <=> Propenoyl-CoA + Hydrogen peroxide (R12356, EC 1.3.3.6). Catalysed by acyl-CoA oxidase: D1816_01010.
- Oxaloacetate => Phosphoenolpyruvate. ATP + Oxaloacetate <=> ADP + Phosphoenolpyruvate + CO2 (R00341, EC 4.1.1.49). Catalysed by phosphoenolpyruvate carboxykinase (ATP): pckA (D1816_18375).
- (Z)-But-2-ene-1,2,3-tricarboxylate <=> (2S,3R)-3-Hydroxybutane-1,2,3-tricarboxylate. (2S,3R)-3-Hydroxybutane-1,2,3-tricarboxylate <=> (Z)-But-2-ene-1,2,3-tricarboxylate + H2O (R04425, EC 4.2.1.99). Catalysed by aconitate hydratase 2 / 2-methylisocitrate dehydratase: D1816_09595.
- Pyruvate => Acetyl-CoA. Pyruvate + CoA + NAD+ <=> Acetyl-CoA + CO2 + NADH + H+ (R00209, EC 1.2.1.104). Catalysed by pyruvate dehydrogenase E1 component subunit alpha: pdhA (D1816_21815); pyruvate dehydrogenase E1 component subunit beta: D1816_12125; dihydrolipoyl dehydrogenase: lpdA; pyruvate dehydrogenase E2 component (dihydrolipoyllysine-residue acetyltransferase): D1816_21820.
- Butanoyl-CoA => Crotonoyl-CoA. Butanoyl-CoA + FAD <=> FADH2 + Crotonoyl-CoA (R01175, EC 1.3.3.6). Catalysed by acyl-CoA oxidase: D1816_01010.
- (S)-3-Hydroxybutanoyl-CoA <=> Acetoacetyl-CoA. (S)-3-Hydroxybutanoyl-CoA + NADP+ <=> Acetoacetyl-CoA + NADPH + H+ (R01976, EC 1.1.1.157). Catalysed by 3-hydroxybutyryl-CoA dehydrogenase: D1816_21365.
- 2-Oxoglutarate => Succinyl-CoA. 2-Oxoglutarate + CoA + NAD+ <=> Succinyl-CoA + CO2 + NADH + H+ (R08549, EC 1.2.1.105). Catalysed by 2-oxoglutarate dehydrogenase E1 component: D1816_13530; dihydrolipoyl dehydrogenase: lpdA; 2-oxoglutarate dehydrogenase E2 component (dihydrolipoamide succinyltransferase): D1816_13525, D1816_21400, D1816_24195.
- D-Glucono-1,5-lactone => D-Gluconic acid. D-Glucono-1,5-lactone + H2O <=> D-Gluconic acid (R01519, EC 3.1.1.17). Catalysed by gluconolactonase: D1816_01495.

[Modules complete in this genome]
- Citrate cycle, first carbon oxidation, oxaloacetate => 2-oxoglutarate (M00010)
- Citrate cycle, second carbon oxidation, 2-oxoglutarate => oxaloacetate (M00011)
- Glyoxylate cycle (M00012)
- Glycolysis, core module involving three-carbon compounds (M00002)
- Pentose phosphate pathway, non-oxidative phase, fructose-6P => ribose-5P (M00007)
- Citrate cycle (TCA cycle, Krebs cycle) (M00009)
- Glycine cleavage system (M00621)
- Pyruvate oxidation, pyruvate => acetyl-CoA (M00307)
